Murein Recycling in Salmonella enterica subsp. enterica serovar Typhimurium str. LT2
Subsystem of test_model (kaist-sbml/gem), a genome-scale metabolic model of Salmonella enterica subsp. enterica serovar Typhimurium str. LT2. It holds 38 reactions and 28 genes.

- H2O + two-disacharide-linked-murein-units-tripeptide-crosslinked-tetrapeptide-A2pm-D-ala--middle-of-chain → two-linked-disacharide-tetrapeptide-and-tripeptide-murein-units-uncrosslinked-middle-of-chain in the periplasm. murein D D endopeptidase murein3px4p  periplasm, encoded by dacB [STM3300] or mepA [STM2383] or pbpG [STM2168].
- two-linked-disacharide-tetrapeptide-and-tripeptide-murein-units-uncrosslinked-middle-of-chain → N-Acetyl-D-glucosamine-anhydrous-N-Acetylmuramyl-tripeptide + N-Acetyl-D-glucosamine-anhydrous-N-Acetylmuramyl-tetrapeptide in the periplasm. murein lytic transglycosylase murein4p3p  periplasm, encoded by slt [STM4582] or mltA [STM2988] or mltB [STM2831] or emtA [STM1799] or mltC [STM3112].
- N-Acetyl-D-glucosamine-anhydrous-N-Acetylmuramyl-tripeptide + H2O → L-alanine-D-glutamate-meso-2-6-diaminoheptanedioate + N-Acetyl-D-glucosamine-anhydrous-N-Acetylmuramic-acid in the periplasm. N Acetyl D glucosamine anhydrous N Acetylmuramyl tripeptide amidase periplasm, encoded by amiB [STM4358] or amiA [STM2450] or amiC [STM2991].
- ATP [cytoplasm] + H2O [cytoplasm] + L-alanine-D-glutamate-meso-2-6-diaminoheptanedioate [periplasm] → L-alanine-D-glutamate-meso-2-6-diaminoheptanedioate [cytoplasm] + ADP [cytoplasm] + Phosphate [cytoplasm] + H [cytoplasm]. tripeptide LalaDgluMdap transport via ABC system periplasm, encoded by mppA [STM1679] and oppB [STM1745] and oppC [STM1744] and oppD [STM1743] and oppF [STM1742].
- L-alanine-D-glutamate-meso-2-6-diaminoheptanedioate + H2O → L-alanine-D-glutamate + meso-2-6-Diaminoheptanedioate in the cytoplasm. L alanyl gamma D glutamyl meso diaminopimelate hydrolase, encoded by ycjI [STM1680].
- L-alanine-D-glutamate ⇌ L-alanine-L-glutamate in the cytoplasm. L alanyl gamma glutamate epimerase (EC 5.1.1.20), encoded by ycjG [STM1681].
- L-alanine-L-glutamate + H2O → L-Alanine + L-Glutamate in the cytoplasm. L alanyl gamma L glutamate peptidase (EC 3.4.13.18), encoded by pepD [STM0316].
- L-alanine-D-glutamate-meso-2-6-diaminoheptanedioate + UDP-N-acetylmuramate + ATP → ADP + Phosphate + UDP-N-acetylmuramoyl-L-alanyl-D-gamma-glutamyl-meso-2-6-diaminopimelate + H in the cytoplasm. UDP N acetylmuramateL alanyl gamma D glutamyl meso diaminopimelate ligase, encoded by mpl [STM4416].
- H [periplasm] + N-Acetyl-D-glucosamine-anhydrous-N-Acetylmuramic-acid [periplasm] → H [cytoplasm] + N-Acetyl-D-glucosamine-anhydrous-N-Acetylmuramic-acid [cytoplasm]. GlcNAc anhMurNAc transport in via proton symport periplasm, encoded by ampG [STM0444].
- H2O + N-Acetyl-D-glucosamine-anhydrous-N-Acetylmuramic-acid → N-Acetyl-D-glucosamine + 1-6-anhydrous-N-Acetylmuramate in the cytoplasm. N Acetyl D glucosamine anhydrous N Acetylmuramyl beta 1 4 N acetylglucosaminidase, encoded by nagZ [STM1209].
- N-Acetyl-D-glucosamine + ATP → ADP + H + N-Acetyl-D-glucosamine-6-phosphate in the cytoplasm. N acetylglucosamine kinase (EC 2.7.1.59), encoded by ycfX [STM1220].
- ATP + H2O + 1-6-anhydrous-N-Acetylmuramate → ADP + N-acetylmuramate-6-phosphate + H in the cytoplasm. 1 6 anhydrous N Acetylmuramate kinase, encoded by ydhH [STM1446].
- N-Acetyl-D-glucosamine-anhydrous-N-Acetylmuramyl-tripeptide [periplasm] + H [periplasm] → H [cytoplasm] + N-Acetyl-D-glucosamine-anhydrous-N-Acetylmuramyl-tripeptide [cytoplasm]. GlcNAc anhMurNAc tripeptide transport in via proton symport periplasm, encoded by ampG [STM0444].
- N-Acetyl-D-glucosamine-anhydrous-N-Acetylmuramyl-tripeptide + H2O → L-alanine-D-glutamate-meso-2-6-diaminoheptanedioate + N-Acetyl-D-glucosamine-anhydrous-N-Acetylmuramic-acid in the cytoplasm. N Acetyl D glucosamine anhydrous N Acetylmuramyl tripeptide amidase, encoded by ampD [STM0146].
- H2O + N-Acetyl-D-glucosamine-anhydrous-N-Acetylmuramyl-tripeptide → 1-6-anhydrous-N-Acetylmuramyl-tripeptide + N-Acetyl-D-glucosamine in the cytoplasm. N Acetyl D glucosamine anhydrous N Acetylmuramyl tripeptide beta 1 4 N acetylglucosaminidase, encoded by nagZ [STM1209].
- 1-6-anhydrous-N-Acetylmuramyl-tripeptide + H2O → L-alanine-D-glutamate-meso-2-6-diaminoheptanedioate + 1-6-anhydrous-N-Acetylmuramate in the cytoplasm. anhydrous N Acetylmuramyl tripeptide amidase, encoded by ampD [STM0146].
- H2O + N-Acetyl-D-glucosamine-anhydrous-N-Acetylmuramyl-tetrapeptide → L-alanine-D-glutamate-meso-2-6-diaminoheptanedioate-D-alanine + N-Acetyl-D-glucosamine-anhydrous-N-Acetylmuramic-acid in the periplasm. N Acetyl D glucosamine anhydrous N Acetylmuramyl tetrapeptide amidase periplasm, encoded by amiC [STM2991] or amiB [STM4358] or amiA [STM2450].
- L-alanine-D-glutamate-meso-2-6-diaminoheptanedioate-D-alanine + H2O → D-Alanine + L-alanine-D-glutamate-meso-2-6-diaminoheptanedioate in the periplasm. tetrapeptide L D carboxypeptidase periplasm, no gene assigned.
- L-alanine-D-glutamate-meso-2-6-diaminoheptanedioate-D-alanine [periplasm] + H2O [cytoplasm] + ATP [cytoplasm] → ADP [cytoplasm] + H [cytoplasm] + Phosphate [cytoplasm] + L-alanine-D-glutamate-meso-2-6-diaminoheptanedioate-D-alanine [cytoplasm]. tetrapeptide LalaDgluMdapDala transport via ABC system periplasm, encoded by oppA [STM1746.S] and oppB [STM1745] and oppC [STM1744] and oppD [STM1743] and oppF [STM1742].
- H2O + L-alanine-D-glutamate-meso-2-6-diaminoheptanedioate-D-alanine → D-Alanine + L-alanine-D-glutamate-meso-2-6-diaminoheptanedioate in the cytoplasm. tetrapeptide L D carboxypeptidase, encoded by ycgQ [STM1800].
- UDP-N-acetylmuramate + ATP + L-alanine-D-glutamate-meso-2-6-diaminoheptanedioate-D-alanine → ADP + Phosphate + UDP-N-acetylmuramoyl-L-alanyl-D-gamma-glutamyl-meso-2-6-diaminopimelate-D-alanine + H in the cytoplasm. UDP N acetylmuramateL alanyl gamma D glutamyl meso diaminopimelate D alanine ligase, encoded by mpl [STM4416].
- H2O + UDP-N-acetylmuramoyl-L-alanyl-D-gamma-glutamyl-meso-2-6-diaminopimelate-D-alanine → D-Alanine + UDP-N-acetylmuramoyl-L-alanyl-D-gamma-glutamyl-meso-2-6-diaminopimelate in the cytoplasm. UDP N acetylmuramoyl L alanyl D gamma glutamyl meso 2 6 diaminopimelate D alanine L D carboxypeptidase, encoded by ycgQ [STM1800].
- H2O + N-Acetyl-D-glucosamine-anhydrous-N-Acetylmuramyl-tetrapeptide → N-Acetyl-D-glucosamine-anhydrous-N-Acetylmuramyl-tripeptide + D-Alanine in the periplasm. N Acetyl D glucosamine anhydrous N Acetylmuramyl tetrapeptide L D carboxypeptidase periplasmic, no gene assigned.
- N-Acetyl-D-glucosamine-anhydrous-N-Acetylmuramyl-tetrapeptide [periplasm] + H [periplasm] → N-Acetyl-D-glucosamine-anhydrous-N-Acetylmuramyl-tetrapeptide [cytoplasm] + H [cytoplasm]. GlcNAc anhMurNAc tetrapeptide transport in via proton symport periplasm, encoded by ampG [STM0444].
- H2O + N-Acetyl-D-glucosamine-anhydrous-N-Acetylmuramyl-tetrapeptide → L-alanine-D-glutamate-meso-2-6-diaminoheptanedioate-D-alanine + N-Acetyl-D-glucosamine-anhydrous-N-Acetylmuramic-acid in the cytoplasm. N Acetyl D glucosamine anhydrous N Acetylmuramyl tetrapeptide amidase, encoded by ampD [STM0146].
- H2O + N-Acetyl-D-glucosamine-anhydrous-N-Acetylmuramyl-tetrapeptide → D-Alanine + N-Acetyl-D-glucosamine-anhydrous-N-Acetylmuramyl-tripeptide in the cytoplasm. N Acetyl D glucosamine anhydrous N Acetylmuramyl tetrapeptide L D carboxypeptidase, encoded by ycgQ [STM1800].
- N-Acetyl-D-glucosamine-anhydrous-N-Acetylmuramyl-tetrapeptide + H2O → N-Acetyl-D-glucosamine + 1-6-anhydrous-N-Acetylmuramyl-tetrapeptide in the cytoplasm. N Acetyl D glucosamine anhydrous N Acetylmuramyl tetrapeptide beta 1 4 N acetylglucosaminidase, encoded by nagZ [STM1209].
- H2O + 1-6-anhydrous-N-Acetylmuramyl-tetrapeptide → L-alanine-D-glutamate-meso-2-6-diaminoheptanedioate-D-alanine + 1-6-anhydrous-N-Acetylmuramate in the cytoplasm. anhydrous N Acetylmuramyl tetrapeptide amidase, encoded by ampD [STM0146].
- 1-6-anhydrous-N-Acetylmuramyl-tetrapeptide + H2O → 1-6-anhydrous-N-Acetylmuramyl-tripeptide + D-Alanine in the cytoplasm. anhydrous N Acetylmuramyl tetrapeptide L D carboxypeptidase, encoded by ycgQ [STM1800].
- two-disacharide-linked-murein-units-pentapeptide-crosslinked-tetrapeptide-A2pm-D-ala--middle-of-chain + H2O → two-linked-disacharide-pentapeptide-and-tetrapeptide-murein-units-uncrosslinked-middle-of-chain in the periplasm. murein D D endopeptidase murein5px4p  periplasm, encoded by dacB [STM3300] or mepA [STM2383] or pbpG [STM2168].
- three-disacharide-linked-murein-units-tetrapeptide-crosslinked-tetrapeptide-A2pm-D-ala--tetrapeptide-corsslinked-tetrapeptide-A2pm-D-ala--middle-of-chain + H2O → three-disacharide-linked-murein-units-tetrapeptide-crosslinked-tetrapeptide-A2pm-D-ala--one-uncrosslinked-tetrapaptide--middle-of-chain in the periplasm. murein D D endopeptidase murein4px4px4p  periplasm, encoded by dacB [STM3300] or mepA [STM2383] or pbpG [STM2168].
- three-disacharide-linked-murein-units-tetrapeptide-crosslinked-tetrapeptide-A2pm-D-ala--one-uncrosslinked-tetrapaptide--middle-of-chain → N-Acetyl-D-glucosamine-anhydrous-N-Acetylmuramyl-tetrapeptide + two-disacharide-linked-murein-units-tetrapeptide-corsslinked-tetrapeptide-A2pm-D-ala--middle-of-chain in the periplasm. murein lytic transglycosylase murein4px4p4p  periplasm, encoded by slt [STM4582] or mltA [STM2988] or mltB [STM2831] or emtA [STM1799] or mltC [STM3112].
- two-disacharide-linked-murein-units-tetrapeptide-corsslinked-tetrapeptide-A2pm-D-ala--middle-of-chain + H2O → two-linked-disacharide-tetrapeptide-murein-units-uncrosslinked-middle-of-chain in the periplasm. murein D D endopeptidase murein4px4p  periplasm, encoded by dacB [STM3300] or mepA [STM2383] or pbpG [STM2168].
- two-linked-disacharide-tetrapeptide-murein-units-uncrosslinked-middle-of-chain → 2 N-Acetyl-D-glucosamine-anhydrous-N-Acetylmuramyl-tetrapeptide in the periplasm. murein lytic transglycosylase murein4p4p  periplasm, encoded by slt [STM4582] or mltA [STM2988] or mltB [STM2831] or emtA [STM1799] or mltC [STM3112].
- H2O + two-disacharide-linked-murein-units-tripeptide-crosslinked-tripeptide-A2pm-A2pm--middle-of-chain → two-linked-disacharide-tripeptide-murein-units-uncrosslinked-middle-of-chain in the periplasm. murein L D endopeptidase murein3px3p  periplasm, no gene assigned.
- two-linked-disacharide-tripeptide-murein-units-uncrosslinked-middle-of-chain → 2 N-Acetyl-D-glucosamine-anhydrous-N-Acetylmuramyl-tripeptide in the periplasm. murein lytic transglycosylase murein3p3p  periplasm, encoded by slt [STM4582] or mltA [STM2988] or mltB [STM2831] or emtA [STM1799] or mltC [STM3112].
- H2O + two-disacharide-linked-murein-units-pentapeptide-corsslinked-tripeptide-A2pm-A2pm--middle-of-chain → two-linked-disacharide-pentapeptide-and-tripeptide-murein-units-uncrosslinked-middle-of-chain in the periplasm. murein L D endopeptidase murein5px3p  periplasm, no gene assigned.
- D-Alanyl-D-alanine + H2O → 2 D-Alanine in the periplasm. D alanine D alanine dipeptidase (EC 3.4.13.22), encoded by pdgL [STM1599].